Pathway: Methane metabolism - Corynebacterium pseudotuberculosis C231
KEGG pathway cpq00680
Organism: Corynebacterium pseudotuberculosis C231 (Prokaryotes > Bacteria > Actinomycetota > Corynebacterium)
The steps and any description are KEGG's general ones. This genome's genes are matched to them by orthology.
Class: Metabolism > Energy metabolism

## Serine biosynthesis, glycerate-3P => serine (module M00020, complete in this genome)
1) 3-Phospho-D-glycerate => 3-Phosphonooxypyruvate. 3-Phospho-D-glycerate + NAD+ <=> 3-Phosphonooxypyruvate + NADH + H+ (R01513, EC 1.1.1.95). Catalysed by D-3-phosphoglycerate dehydrogenase / 2-oxoglutarate reductase: CPC231_04500.
2) 3-Phosphonooxypyruvate => O-Phospho-L-serine. O-Phospho-L-serine + 2-Oxoglutarate <=> 3-Phosphonooxypyruvate + L-Glutamate (R04173, EC 2.6.1.52). Catalysed by phosphoserine aminotransferase: serC (CPC231_03045).
3) O-Phospho-L-serine => L-Serine. O-Phospho-L-serine + H2O <=> L-Serine + Orthophosphate (R00582, EC 3.1.3.3). Catalysed by phosphoserine phosphatase: serB (CPC231_08390).

## Formaldehyde assimilation, ribulose monophosphate pathway (module M00345, partly present)
1) D-Ribulose 5-phosphate + Formaldehyde => D-arabino-Hex-3-ulose 6-phosphate. Reaction R05338. No gene is listed for this step.
2) D-arabino-Hex-3-ulose 6-phosphate => D-Fructose 6-phosphate. Reaction R05339. No gene is listed for this step.
3) D-Fructose 6-phosphate => D-Fructose 1,6-bisphosphate. ATP + D-Fructose 6-phosphate <=> ADP + D-Fructose 1,6-bisphosphate (R00756, EC 2.7.1.11). Catalysed by ATP-dependent phosphofructokinase / diphosphate-dependent phosphofructokinase: CPC231_04420.
4) D-Fructose 1,6-bisphosphate <=> D-Glyceraldehyde 3-phosphate. D-Fructose 1,6-bisphosphate <=> Glycerone phosphate + D-Glyceraldehyde 3-phosphate (R01068, EC 4.1.2.13). Catalysed by fructose-bisphosphate aldolase, class II: fbaA (CPC231_09410).

## Further reactions
* Glycine => L-Serine. 5,10-Methylenetetrahydrofolate + Glycine + H2O <=> Tetrahydrofolate + L-Serine (R00945, EC 2.1.2.1). Catalysed by glycine hydroxymethyltransferase: CPC231_03660.
* 2-Phospho-D-glycerate <=> Phosphoenolpyruvate. 2-Phospho-D-glycerate <=> Phosphoenolpyruvate + H2O (R00658, EC 4.2.1.11). Catalysed by enolase 1/2/3: CPC231_03585.
* Phosphoenolpyruvate => Oxaloacetate. Orthophosphate + Oxaloacetate <=> H2O + Phosphoenolpyruvate + CO2 (R00345, EC 4.1.1.31). Catalysed by phosphoenolpyruvate carboxylase: CPC231_05575.
* Oxaloacetate => (S)-Malate. (S)-Malate + NAD+ <=> Oxaloacetate + NADH + H+ (R00342, EC 1.1.1.37). Catalysed by malate dehydrogenase: CPC231_08030.
* Acetate <=> Acetyl phosphate. ATP + Acetate <=> ADP + Acetyl phosphate (R00315, EC 2.7.2.1). Catalysed by acetate kinase: CPC231_09270.
* Acetyl phosphate <=> Acetyl-CoA. Acetyl-CoA + Orthophosphate <=> CoA + Acetyl phosphate (R00230, EC 2.3.1.8). Catalysed by phosphate acetyltransferase: CPC231_09275.
* (2R)-3-Sulfolactate => 3-Sulfopyruvate. (2R)-3-Sulfolactate + NAD+ <=> 3-Sulfopyruvate + NADH + H+ (R07136, EC 1.1.1.37). Catalysed by malate dehydrogenase: CPC231_08030.
* D-Fructose 1,6-bisphosphate => D-Fructose 6-phosphate. D-Fructose 1,6-bisphosphate + H2O <=> D-Fructose 6-phosphate + Orthophosphate (R00762, EC 3.1.3.11). Catalysed by fructose-1,6-bisphosphatase II: glpX (CPC231_03710).
* L-Serine => 5,10-Methylenetetrahydromethanopterin. L-Serine + 5,6,7,8-Tetrahydromethanopterin <=> 5,10-Methylenetetrahydromethanopterin + Glycine + H2O (R09099, EC 2.1.2.1). Catalysed by glycine hydroxymethyltransferase: CPC231_03660.
* 2-Phospho-D-glycerate <=> 3-Phospho-D-glycerate (R01518, EC 5.4.2.11). Catalysed by 2,3-bisphosphoglycerate-dependent phosphoglycerate mutase: CPC231_01325.

## Modules complete in this genome
* Serine biosynthesis, glycerate-3P => serine (M00020)
